One subsystem of Lactobacillus reuteri strain KLR1001 (Tjmoutinho/Lactobacillus), a genome-scale metabolic model of Limosilactobacillus reuteri: 3 reactions and 2 genes.
The model file names no subsystems; reactions are grouped by the subsystem or pathway that their identifiers have in BiGG, VMH, KEGG or MetaCyc, so a group may be only a fragment of its pathway.

1. rxn03366, EC 1.2.1.-
   H2O + NADP + 5-(2'-Formylethyl)-4,6-dihydroxypicolinate <-> NADPH + 2 H+ + 5-(2'-Carboxyethyl)-4,6-dihydroxypicolinate  (cytosol)
   Genes: 1598_._292_._peg_._1583

2. rxn03365, EC 1.2.1.-
   H2O + NAD + 5-(2'-Formylethyl)-4,6-dihydroxypicolinate <-> NADH + 2 H+ + 5-(2'-Carboxyethyl)-4,6-dihydroxypicolinate  (cytosol)
   Genes: 1598_._292_._peg_._1583

3. Indole-3-acetamide amidohydrolase, EC 3.5.1.4
   H2O + Indole-3-acetamide -> NH3 + Indoleacetate  (cytosol)
   Genes: 1598_._292_._peg_._822

Subsystem: Tryptophan metabolism